585528.19 (emmamglass/Gardnerella_Pangenome): Limonene and pinene degradation
Organism: Gardnerella vaginalis ATCC 14018 = JCM 11026
4 reactions and 1 gene.
The model file names no subsystems; reactions are grouped by the subsystem or pathway that their identifiers have in BiGG, VMH, KEGG or MetaCyc, so a group may be only a fragment of its pathway.
Identifiers like lmoi:VV02_08280 are KEGG genes, often of other species, which seem to stand in for this genome's matching genes.

reaction | equation | compartment | EC | gene rule | PMID
rxn14136_c: 4-isopropenyl-7-methyloxepan-2-one lactonohydrolase | (4S,7R)-4-Isopropenyl-7-methyl-2-oxo-oxepanone + H2O → (3S)-6-Hydroxy-3-isopropenyl-heptanoate + H+ | cytosol | 3.1.1.83 | lmoi:VV02_08280 | -
rxn04259_c: Monoterpene Epsilon-Lactone Hydrolase | (3S,6S)-6-Isopropenyl-3-methyl-2-oxo-oxepanone → (5S)-6-Hydroxy-5-isopropenyl-2-methylhexanoate | cytosol | 3.1.1.83 | lmoi:VV02_08280 | -
rxn04256_c: Monoterpene Epsilon-Lactone Hydrolase | (4R,7R)-4-Isopropenyl-7-methyl-2-oxo-oxepanone → (3R)-6-Hydroxy-3-isopropenyl-heptanoate | cytosol | 3.1.1.83 | lmoi:VV02_08280 | -
rxn04257_c: Isopropenylmethyloxepan-2-One Lactonohydrolase | (3S,6R)-6-Isopropenyl-3-methyl-2-oxo-oxepanone → (5R)-6-Hydroxy-5-isopropenyl-2-methylhexanoate | cytosol | 3.1.1.83 | lmoi:VV02_08280 | -